A KEGG organism pathway
Organism: Sphingobacterium sp. ML3W (Prokaryotes > Bacteria > Bacteroidota > Sphingobacterium)
Genes are placed on KEGG's reference pathway by orthology. The organism may not use every step.

## Reaction sequence 1 (genes listed for only part of it)
(1) Palmitoyl-CoA => trans-Hexadec-2-enoyl-CoA. Reaction R01279. No gene is listed for this step.
(2) trans-Hexadec-2-enoyl-CoA <=> (S)-3-Hydroxyhexadecanoyl-CoA. (S)-3-Hydroxyhexadecanoyl-CoA <=> trans-Hexadec-2-enoyl-CoA + H2O (R04738, EC 4.2.1.17). Catalysed by 3-hydroxyacyl-CoA dehydrogenase / enoyl-CoA hydratase / 3-hydroxybutyryl-CoA epimerase: KO02_06535.
(3) (S)-3-Hydroxyhexadecanoyl-CoA <=> 3-Oxopalmitoyl-CoA. (S)-3-Hydroxyhexadecanoyl-CoA + NAD+ <=> 3-Oxopalmitoyl-CoA + NADH + H+ (R04737, EC 1.1.1.35). Catalysed by 3-hydroxyacyl-CoA dehydrogenase / enoyl-CoA hydratase / 3-hydroxybutyryl-CoA epimerase: KO02_06535; 3-hydroxyacyl-CoA dehydrogenase: KO02_20660.
(4) 3-Oxopalmitoyl-CoA <=> Tetradecanoyl-CoA + Acetyl-CoA. Tetradecanoyl-CoA + Acetyl-CoA <=> CoA + 3-Oxopalmitoyl-CoA (R03991, EC 2.3.1.16). Catalysed by acetyl-CoA acyltransferase: KO02_20655.
(5) Tetradecanoyl-CoA => trans-Tetradec-2-enoyl-CoA. Reaction R03990. No gene is listed for this step.
(6) trans-Tetradec-2-enoyl-CoA <=> (S)-3-Hydroxytetradecanoyl-CoA. (S)-3-Hydroxytetradecanoyl-CoA <=> trans-Tetradec-2-enoyl-CoA + H2O (R04740, EC 4.2.1.17). Catalysed by 3-hydroxyacyl-CoA dehydrogenase / enoyl-CoA hydratase / 3-hydroxybutyryl-CoA epimerase: KO02_06535.
(7) (S)-3-Hydroxytetradecanoyl-CoA <=> 3-Oxotetradecanoyl-CoA. (S)-3-Hydroxytetradecanoyl-CoA + NAD+ <=> 3-Oxotetradecanoyl-CoA + NADH (R04739, EC 1.1.1.35). Catalysed by 3-hydroxyacyl-CoA dehydrogenase / enoyl-CoA hydratase / 3-hydroxybutyryl-CoA epimerase: KO02_06535; 3-hydroxyacyl-CoA dehydrogenase: KO02_20660.
(8) 3-Oxotetradecanoyl-CoA <=> Lauroyl-CoA + Acetyl-CoA. Lauroyl-CoA + Acetyl-CoA <=> CoA + 3-Oxotetradecanoyl-CoA (R03858, EC 2.3.1.16). Catalysed by acetyl-CoA acyltransferase: KO02_20655.
(9) Lauroyl-CoA => 2-trans-Dodecenoyl-CoA. Reaction R03857. No gene is listed for this step.
(10) 2-trans-Dodecenoyl-CoA <=> (S)-3-Hydroxydodecanoyl-CoA. (S)-3-Hydroxydodecanoyl-CoA <=> 2-trans-Dodecenoyl-CoA + H2O (R04170, EC 4.2.1.17). Catalysed by 3-hydroxyacyl-CoA dehydrogenase / enoyl-CoA hydratase / 3-hydroxybutyryl-CoA epimerase: KO02_06535.
(11) (S)-3-Hydroxydodecanoyl-CoA <=> 3-Oxododecanoyl-CoA. (S)-3-Hydroxydodecanoyl-CoA + NAD+ <=> 3-Oxododecanoyl-CoA + NADH + H+ (R04741, EC 1.1.1.35). Catalysed by 3-hydroxyacyl-CoA dehydrogenase / enoyl-CoA hydratase / 3-hydroxybutyryl-CoA epimerase: KO02_06535; 3-hydroxyacyl-CoA dehydrogenase: KO02_20660.
(12) 3-Oxododecanoyl-CoA <=> Decanoyl-CoA + Acetyl-CoA. Decanoyl-CoA + Acetyl-CoA <=> CoA + 3-Oxododecanoyl-CoA (R04742, EC 2.3.1.16). Catalysed by acetyl-CoA acyltransferase: KO02_20655.
(13) Decanoyl-CoA => trans-Dec-2-enoyl-CoA. Reaction R04754. No gene is listed for this step.
(14) trans-Dec-2-enoyl-CoA <=> (S)-Hydroxydecanoyl-CoA. (S)-Hydroxydecanoyl-CoA <=> trans-Dec-2-enoyl-CoA + H2O (R04744, EC 4.2.1.17). Catalysed by 3-hydroxyacyl-CoA dehydrogenase / enoyl-CoA hydratase / 3-hydroxybutyryl-CoA epimerase: KO02_06535.
(15) (S)-Hydroxydecanoyl-CoA <=> 3-Oxodecanoyl-CoA. (S)-Hydroxydecanoyl-CoA + NAD+ <=> 3-Oxodecanoyl-CoA + NADH + H+ (R04743, EC 1.1.1.35). Catalysed by 3-hydroxyacyl-CoA dehydrogenase: KO02_20660.
(16) 3-Oxodecanoyl-CoA <=> Octanoyl-CoA + Acetyl-CoA. Octanoyl-CoA + Acetyl-CoA <=> CoA + 3-Oxodecanoyl-CoA (R03778, EC 2.3.1.16). Catalysed by acetyl-CoA acyltransferase: KO02_20655.
(17) Octanoyl-CoA => trans-Oct-2-enoyl-CoA. Reaction R03777. No gene is listed for this step.
(18) trans-Oct-2-enoyl-CoA <=> (S)-3-Hydroxyoctanoyl-CoA. (S)-3-Hydroxyoctanoyl-CoA <=> trans-Oct-2-enoyl-CoA + H2O (R04746, EC 4.2.1.17). Catalysed by 3-hydroxyacyl-CoA dehydrogenase / enoyl-CoA hydratase / 3-hydroxybutyryl-CoA epimerase: KO02_06535.
(19) (S)-3-Hydroxyoctanoyl-CoA <=> 3-Oxooctanoyl-CoA. (S)-3-Hydroxyoctanoyl-CoA + NAD+ <=> 3-Oxooctanoyl-CoA + NADH + H+ (R04745, EC 1.1.1.35). Catalysed by 3-hydroxyacyl-CoA dehydrogenase / enoyl-CoA hydratase / 3-hydroxybutyryl-CoA epimerase: KO02_06535; 3-hydroxyacyl-CoA dehydrogenase: KO02_20660.
(20) 3-Oxooctanoyl-CoA <=> Hexanoyl-CoA + Acetyl-CoA. Hexanoyl-CoA + Acetyl-CoA <=> CoA + 3-Oxooctanoyl-CoA (R04747, EC 2.3.1.16). Catalysed by acetyl-CoA acyltransferase: KO02_20655.
(21) Hexanoyl-CoA => trans-Hex-2-enoyl-CoA. Reaction R04751. No gene is listed for this step.
(22) trans-Hex-2-enoyl-CoA <=> (S)-Hydroxyhexanoyl-CoA. (S)-Hydroxyhexanoyl-CoA <=> trans-Hex-2-enoyl-CoA + H2O (R04749, EC 4.2.1.17). Catalysed by 3-hydroxyacyl-CoA dehydrogenase / enoyl-CoA hydratase / 3-hydroxybutyryl-CoA epimerase: KO02_06535.
(23) (S)-Hydroxyhexanoyl-CoA <=> 3-Oxohexanoyl-CoA. (S)-Hydroxyhexanoyl-CoA + NAD+ <=> 3-Oxohexanoyl-CoA + NADH + H+ (R04748, EC 1.1.1.35). Catalysed by 3-hydroxyacyl-CoA dehydrogenase / enoyl-CoA hydratase / 3-hydroxybutyryl-CoA epimerase: KO02_06535; 3-hydroxyacyl-CoA dehydrogenase: KO02_20660.
(24) 3-Oxohexanoyl-CoA <=> Butanoyl-CoA + Acetyl-CoA. Acetyl-CoA + Butanoyl-CoA <=> CoA + 3-Oxohexanoyl-CoA (R01177, EC 2.3.1.16, 2.3.1.9). Catalysed by acetyl-CoA C-acetyltransferase: KO02_06545; acetyl-CoA acyltransferase: KO02_20655.
(25) Butanoyl-CoA => Crotonoyl-CoA. Reaction R01175. No gene is listed for this step.
(26) Crotonoyl-CoA <=> (S)-3-Hydroxybutanoyl-CoA. (S)-3-Hydroxybutanoyl-CoA <=> Crotonoyl-CoA + H2O (R03026, EC 4.2.1.17). Catalysed by 3-hydroxyacyl-CoA dehydrogenase / enoyl-CoA hydratase / 3-hydroxybutyryl-CoA epimerase: KO02_06535.
(27) (S)-3-Hydroxybutanoyl-CoA <=> Acetoacetyl-CoA. (S)-3-Hydroxybutanoyl-CoA + NAD+ <=> Acetoacetyl-CoA + NADH + H+ (R01975, EC 1.1.1.35). Catalysed by 3-hydroxyacyl-CoA dehydrogenase / enoyl-CoA hydratase / 3-hydroxybutyryl-CoA epimerase: KO02_06535; 3-hydroxyacyl-CoA dehydrogenase: KO02_20660.
(28) Acetoacetyl-CoA <=> Acetyl-CoA. 2 Acetyl-CoA <=> CoA + Acetoacetyl-CoA (R00238, EC 2.3.1.16, 2.3.1.9). Catalysed by acetyl-CoA C-acetyltransferase: KO02_06545; acetyl-CoA acyltransferase: KO02_20655.

## Further reactions
Hexadecanoic acid <=> Palmitoyl-CoA. ATP + Hexadecanoic acid + CoA <=> AMP + Palmitoyl-CoA + Diphosphate (R01280, EC 6.2.1.3). Catalysed by long-chain-fatty-acid---CoA ligase: KO02_05490, KO02_06055.
(S)-3-Hydroxybutanoyl-CoA <=> (R)-3-Hydroxybutanoyl-CoA (R03276, EC 5.1.2.3). Catalysed by 3-hydroxyacyl-CoA dehydrogenase / enoyl-CoA hydratase / 3-hydroxybutyryl-CoA epimerase: KO02_06535.
Glutaryl-CoA => Crotonoyl-CoA. Glutaryl-CoA + FAD <=> FADH2 + Crotonoyl-CoA + CO2 (R02487, EC 1.3.8.6). Catalysed by glutaryl-CoA dehydrogenase: KO02_02855, KO02_18705.
cis,cis-3,6-Dodecadienoyl-CoA <=> trans,cis-Lauro-2,6-dienoyl-CoA (R04756, EC 5.3.3.8). Catalysed by Delta3-Delta2-enoyl-CoA isomerase: KO02_01145.
Aldehyde <=> Fatty acid. Aldehyde + NAD+ + H2O <=> Fatty acid + NADH + H+ (R00631, EC 1.2.1.3). Catalysed by aldehyde dehydrogenase (NAD+): KO02_13955.

The pathway described above: Fatty acid degradation - Sphingobacterium sp. ML3W
KEGG pathway sht00071
Class: Metabolism > Lipid metabolism

## Modules complete in this genome
beta-Oxidation, acyl-CoA synthesis (M00086)
